Lysine degradation in Roseomonas gilardii
Subsystem of KBase model GCF_001941945.1, a genome-scale metabolic model of Roseomonas gilardii. It holds 3 reactions and 5 genes.
The model file names no subsystems; reactions are grouped by the subsystem or pathway that their identifiers have in BiGG, VMH, KEGG or MetaCyc, so a group may be only a fragment of its pathway.

1. 6-Amino-2-oxohexanoate cyclation
   2-Oxo-6-aminocaproate -> H2O + H+ + delta1-Piperideine-2-carboxylate  (cytosol)

2. L-Lysine 2,3-aminomutase, EC 5.4.3.2
   L-Lysine <-> L-beta-Lysine  (cytosol)
   Genes: RGI145_RS10955

3. Butanoyl-CoA:(acceptor) 2,3-oxidoreductase, EC 1.3.1.44, 1.3.8.1
   NADH + H+ + Crotonyl-CoA -> NAD + Butyryl-CoA  (cytosol)
   Genes: RGI145_RS21960 or (RGI145_RS22095 and RGI145_RS20780 and RGI145_RS24470)

Genes: RGI145_RS10955, RGI145_RS21960, RGI145_RS22095, RGI145_RS20780, RGI145_RS24470